Path2Models BMID000000141443: Reactions with no subsystem (part 2 of 4)
Organism: Neisseria meningitidis serogroup C / serotype 2a (strain ATCC 700532 / FAM18)
571 reactions and 305 genes.

- H(+) + N-acetylglucosamine--N-acetylmuramyl-(pentapeptide) pyrophosphoryl-decaprenol + UDP ⇌ N-acetylmuramoyl-pentapeptide-diphospho-decaprenol + UDP-N-acetyl-alpha-D-glucosamine(2-) in the intracellular. MNXR62270_i (EC 2.4.1.227), encoded by MetaCyc_GJDX_1643_MONOMER.
- UDP-N-acetylmuramoyl-L-alanyl-D-glutamyl-6-carboxy-L-lysyl-D-alanyl-D-alanine + trans,octacis-decaprenyl phosphate ⇌ N-acetylmuramoyl-pentapeptide-diphospho-decaprenol + UMP(2-) in the intracellular. MNXR62269_i (EC 2.7.8.-), encoded by MetaCyc_GJDX_1647_MONOMER.
- UDP-N-acetylmuramoyl-L-alanyl-gamma-D-glutamyl-L-lysyl-D-alanyl-D-alanine(3-) + ditrans,octacis-undecaprenyl phosphate ⇌ undecaprenyldiphosphonato-N-acetylmuramoyl-L-alanyl-D-gamma-glutamyl-L-lysyl-D-alanyl-D-alanine + UMP(2-) in the intracellular. MNXR36198_i (EC 2.7.8.13), encoded by MetaCyc_GJDX_1647_MONOMER.
- H(+) + NADH(2-) + 2-methylbutanal ⇌ 2-methylbutan-1-ol + NAD(+) in the intracellular. MNXR22908_i (EC 1.1.1.1), encoded by MetaCyc_GJDX_476_MONOMER or MetaCyc_GJDX_1182_MONOMER.
- H(+) + NADH(2-) + isobutyraldehyde ⇌ isobutanol + NAD(+) in the intracellular. MNXR22890_i (EC 1.1.1.1), encoded by MetaCyc_GJDX_476_MONOMER or MetaCyc_GJDX_1182_MONOMER.
- H(+) + NADH(2-) + 3-indoleglycolaldehyde ⇌ NAD(+) + indole-3-glycol in the intracellular. MNXR22689_i (EC 1.1.1.1), encoded by MetaCyc_GJDX_476_MONOMER or MetaCyc_GJDX_1182_MONOMER.
- H(+) + NADH(2-) + (5-hydroxyindol-3-yl)acetaldehyde ⇌ NAD(+) + 5-hydroxytryptophol in the intracellular. MNXR21032_i (EC 1.1.1.1), encoded by MetaCyc_GJDX_476_MONOMER or MetaCyc_GJDX_1182_MONOMER.
- H(+) + NADH(2-) + 3-methylbutanal ⇌ isoamylol + NAD(+) in the intracellular. 3-Methylbutanol:NAD(P) oxidoreductase (EC 1.1.1.1, 1.1.1.265), encoded by MetaCyc_GJDX_476_MONOMER or MetaCyc_GJDX_1182_MONOMER. KEGG R05685.
- phytol + NAD(+) ⇌ phytenal: C20H38O + NADH(2-) + H(+) in the intracellular. RXN66-478, encoded by MetaCyc_GJDX_476_MONOMER or MetaCyc_GJDX_1182_MONOMER.
- H(+) + NADH(2-) + 3-methoxy-4-hydroxyphenylglycolaldehyde ⇌ 3-methoxy-4-hydroxyphenylglycol + NAD(+) in the intracellular. MNXR21100_i (EC 1.1.1.1), encoded by MetaCyc_GJDX_476_MONOMER or MetaCyc_GJDX_1182_MONOMER.
- H(+) + NADH(2-) + ketone ⇌ a secondary alcohol + NAD(+) in the intracellular. Secondary_alcohol:NAD+ oxidoreductase (EC 1.1.1.1, 1.1.1.-), encoded by MetaCyc_GJDX_476_MONOMER or MetaCyc_GJDX_1182_MONOMER. KEGG R00624.
- H(+) + NADH(2-) + 3-methylthiopropanal ⇌ 3-methylthiopropanol + NAD(+) in the intracellular. MNXR22914_i (EC 1.1.1.1), encoded by MetaCyc_GJDX_476_MONOMER or MetaCyc_GJDX_1182_MONOMER.
- H(+) + NADH(2-) + acetyl-CoA(4-) + NADPH + malonyl-CoA ⇌ CoA + CO(2) + acyl-CoA + NADP(+) + NAD(+) in the intracellular. MNXR61944_i (EC 2.3.1.86), encoded by MetaCyc_GJDX_1156_MONOMER.
- H2O + acyl-CoA ⇌ H(+) + CoA + fatty acid anion in the intracellular. Acyl-CoA hydrolase (EC 3.1.2.18, 3.1.2.19, 3.1.2.20), encoded by MetaCyc_GJDX_883_MONOMER or MetaCyc_GJDX_1336_MONOMER. KEGG R00383.
- H(+) + fatty acid anion + a primary alcohol ⇌ carboxylic ester + H2O in the intracellular. Carboxylic-ester hydrolase (EC 3.1.1.1), encoded by MetaCyc_GJDX_1183_MONOMER. KEGG R00630.
- H2O + aldehyde + NADP(+) ⇌ 2 H(+) + NADPH + fatty acid anion in the intracellular. aldehyde:NADP+ oxidoreductase (EC 1.2.1.4, 1.2.1.5), encoded by MetaCyc_GJDX_1225_MONOMER. KEGG R00634.
- H2O + monocarboxylic acid amide ⇌ H(+) + NH4(+) + fatty acid anion in the intracellular. Monocarboxylic acid amide amidohydrolase (EC 3.5.1.4), encoded by MetaCyc_GJDX_943_MONOMER. KEGG R03909.
- H2O + a D-amino acid + an oxidized electron acceptor ⇌ H(+) + NH4(+) + AH2 + a 2-oxocarboxylate in the intracellular. D-amino-acid:(acceptor) oxidoreductase (deaminating) (EC 1.4.99.1), encoded by MetaCyc_GJDX_168_MONOMER. KEGG R07166.
- AH2 + fumarate(2-) ⇌ succinate(2-) + an oxidized electron acceptor in the intracellular. succinate:acceptor oxidoreductase (EC 1.3.99.1), encoded by NMC0925 or NMC0926 or NMC0927 or NMC0928 or MetaCyc_GJDX_905_MONOMER or MetaCyc_GJDX_907_MONOMER or MetaCyc_GJDX_908_MONOMER. KEGG R00412.
- pyruvate + AH2 ⇌ (S)-lactate + an oxidized electron acceptor in the intracellular. MNXR62000_i, encoded by MetaCyc_GJDX_1249_MONOMER.
- H(+) + 2-acetyllactate + an oxidized electron acceptor ⇌ CO(2) + butane-2,3-dione + AH2 in the intracellular. MNXR63289_i, no gene assigned.
- AH2 + (2E)-3-[(3aS,4S,5R,7aS)-5-hydroxy-7a-methyl-1-oxo-octahydro-1H-inden-4-yl]prop-2-enoyl-CoA ⇌ 5-hydroxy-3-[(3aS,4S,5R,7aS)-7a-methyl-1,5-dioxo-octahydro-1H-inden-4-yl]propanoyl-CoA + an oxidized electron acceptor in the intracellular. MNXR62680_i (EC 1.3.99.-), no gene assigned.
- H(+) + NADPH + 3-[(3aS,4S,7aS)-7a-methyl-1,5-dioxo-octahydro-1H-inden-4-yl]propanoyl-CoA ⇌ 5-hydroxy-3-[(3aS,4S,5R,7aS)-7a-methyl-1,5-dioxo-octahydro-1H-inden-4-yl]propanoyl-CoA + NADP(+) in the intracellular. MNXR22342_i (EC 1.1.1.145), no gene assigned.
- H(+) + NADPH + an acetoacetyl-[acp] ⇌ NADP(+) + a (R)-3-hydroxybutanoyl-[acp] in the intracellular. MNXR23861_i (EC 1.1.1.100), encoded by MetaCyc_GJDX_301_MONOMER or MetaCyc_GJDX_1156_MONOMER.
- H2O + a crotonyl-[acp] ⇌ a (R)-3-hydroxybutanoyl-[acp] in the intracellular. MNXR20006_i (EC 4.2.1.59), encoded by MetaCyc_GJDX_1156_MONOMER.
- H(+) + NADPH + a 3-oxo-hexanoyl-[acp] ⇌ an (R)-3-hydroxyhexanoyl-[acp] + NADP(+) in the intracellular. MNXR23864_i (EC 1.1.1.100), encoded by MetaCyc_GJDX_301_MONOMER or MetaCyc_GJDX_1156_MONOMER.
- H2O + a trans hex-2-enoyl-[acp] ⇌ an (R)-3-hydroxyhexanoyl-[acp] in the intracellular. MNXR23865_i (EC 4.2.1.59), no gene assigned.
- H(+) + NADPH + a trans hexadecenoyl-[acp] ⇌ a palmitoyl-[acp] + NADP(+) in the intracellular. MNXR23883_i (EC 1.3.1.39), encoded by MetaCyc_GJDX_1156_MONOMER.
- H(+) + a palmitoyl-[acp] + malonyl-CoA ⇌ a 3-oxo-stearoyl-[acp] + CoA + CO(2) in the intracellular. MNXR63788_i (EC 2.3.1.41), encoded by MetaCyc_GJDX_219_MONOMER or MetaCyc_GJDX_306_MONOMER.
- H(+) + glycine + succinyl-CoA ⇌ CoA + CO(2) + 5-aminolevulinate in the intracellular. MNXR61836_i (EC 2.3.1.37), encoded by MetaCyc_GJDX_1585_MONOMER.
- H(+) + a dodecanoyl-[acp] + malonyl-CoA ⇌ CoA + CO(2) + a 3-oxo-myristoyl-[acp] in the intracellular. MNXR63796_i (EC 2.3.1.41), encoded by MetaCyc_GJDX_219_MONOMER or MetaCyc_GJDX_306_MONOMER or MetaCyc_GJDX_1156_MONOMER.
- H(+) + NADPH + a 3-oxo-myristoyl-[acp] ⇌ NADP(+) + an (3R)-3-hydroxymyristoyl-[acp] in the intracellular. MNXR23878_i (EC 1.1.1.100), no gene assigned.
- H2O + a trans tetradec-2-enoyl-[acp] ⇌ an (3R)-3-hydroxymyristoyl-[acp] in the intracellular. MNXR23879_i (EC 4.2.1.59), encoded by MetaCyc_GJDX_172_MONOMER or MetaCyc_GJDX_1156_MONOMER.
- H(+) + UDP-2,3-bis(3-hydroxytetradecanoyl)-D-glucosamine(2-) + holo-[acyl-carrier protein] ⇌ UDP-3-O-[(3R)-3-hydroxytetradecanoyl]-D-glucosamine(1-) + an (3R)-3-hydroxymyristoyl-[acp] in the intracellular. MNXR38093_i (EC 2.3.1.191), encoded by MetaCyc_GJDX_173_MONOMER.
- H(+) + NADPH + a 3-oxo-docosapentaenoyl [acp] ⇌ NADP(+) + 3R-hydroxy-docosapentaenoyl [acp] in the intracellular. MNXR62742_i (EC 1.1.1.100), encoded by MetaCyc_GJDX_301_MONOMER or MetaCyc_GJDX_1156_MONOMER.
- H(+) + NADPH + a 3-oxoacyl-[acp] ⇌ NADP(+) + a (3R)-3-hydroxyacyl-[acyl-carrier protein] in the intracellular. MNXR19616_i (EC 1.1.1.100), encoded by MetaCyc_GJDX_301_MONOMER or MetaCyc_GJDX_1156_MONOMER.
- H2O + a trans-2-enoyl-[acyl-carrier protein] ⇌ a (3R)-3-hydroxyacyl-[acyl-carrier protein] in the intracellular. MNXR19611_i (EC 4.2.1.59), encoded by MetaCyc_GJDX_1156_MONOMER.
- H(+) + NADPH + a trans dodec-2-enoyl-[acp] ⇌ NADP(+) + a dodecanoyl-[acp] in the intracellular. MNXR23876_i (EC 1.3.1.39), no gene assigned.
- H(+) + NADH(2-) + a trans dodec-2-enoyl-[acp] ⇌ a dodecanoyl-[acp] + NAD(+) in the intracellular. MNXR23952_i (EC 1.3.1.9), no gene assigned.
- CoA + 2-oxoglutarate + NAD(+) ⇌ NADH(2-) + CO(2) + succinyl-CoA in the intracellular. MNXR61625_i, encoded by MetaCyc_GJDX_911_MONOMER.
- ADP + phosphate + succinyl-CoA ⇌ CoA + succinate(2-) + ATP in the intracellular. MNXR64187_i (EC 6.2.1.5), encoded by MetaCyc_GJDX_915_MONOMER or MetaCyc_GJDX_916_MONOMER.
- succinate(2-) + a menaquinone ⇌ a menaquinol + fumarate(2-) in the intracellular. MNXR52112_i (EC 1.3.5.4), encoded by MetaCyc_GJDX_907_MONOMER.
- protoporphyrinogen(2-) + 3 a menaquinone ⇌ 3 a menaquinol + Protoporphyrin in the intracellular. MNXR63934_i (EC 1.3.5.3), no gene assigned.
- a menaquinol + oxaloacetate ⇌ a menaquinone + (S)-malate in the intracellular. MNXR52452_i (EC 1.1.5.4), no gene assigned.
- a quinone + (S)-malate ⇌ a quinol + oxaloacetate in the intracellular. MNXR37177_i (EC 1.1.5.4), encoded by MetaCyc_GJDX_1974_MONOMER.
- a quinone + shikimate ⇌ a quinol + 3-Dehydroshikimate in the intracellular. MNXR64180_i (EC 1.1.5.8), encoded by MetaCyc_GJDX_1709_MONOMER.
- H2O + oxaloacetate + propanoyl-CoA ⇌ H(+) + CoA + (2S,3S)-2-methylcitrate(3-) in the intracellular. MNXR61478_i (EC 2.3.3.5), encoded by MetaCyc_GJDX_1635_MONOMER.
- L-canavanine + fumarate(2-) ⇌ canavaninosuccinate in the intracellular. MNXR22505_i (EC 4.3.2.1), encoded by MetaCyc_GJDX_565_MONOMER.
- H(+) + canavaninosuccinate + diphosphate(3-) + AMP ⇌ O-ureidohomoserine + ATP + L-aspartate(1-) in the intracellular. MNXR20784_i (EC 6.3.4.5), encoded by MetaCyc_GJDX_2003_MONOMER.
- H2O + (S)-2,3,4,5-tetrahydrodipicolinate(2-) + succinyl-CoA ⇌ CoA + L-2-succinylamino-6-oxoheptanedioate(3-) in the intracellular. MNXR64196_i (EC 2.3.1.117), encoded by MetaCyc_GJDX_1733_MONOMER.
- H(+) + CoA + N(2)-(3-carboxylatopropionyl)-L-arginine(1-) ⇌ L-argininium(1+) + succinyl-CoA in the intracellular. MNXR61879_i (EC 2.3.1.109), no gene assigned.
- H(+) + a butyryl-[acp] + malonyl-CoA ⇌ CoA + CO(2) + a 3-oxo-hexanoyl-[acp] in the intracellular. MNXR63792_i (EC 2.3.1.41), encoded by MetaCyc_GJDX_219_MONOMER or MetaCyc_GJDX_306_MONOMER or MetaCyc_GJDX_1156_MONOMER.
- CO(2) + a 3-oxo-hexanoyl-[acp] + holo-[acyl-carrier protein] ⇌ a butyryl-[acp] + a malonyl-[acp] in the intracellular. MNXR37880_i (EC 2.3.1.41), encoded by MetaCyc_GJDX_219_MONOMER or MetaCyc_GJDX_306_MONOMER.
- H(+) + NADPH + a crotonyl-[acp] ⇌ NADP(+) + a butyryl-[acp] in the intracellular. MNXR23862_i (EC 1.3.1.39), encoded by MetaCyc_GJDX_1156_MONOMER.
- H(+) + NADH(2-) + a crotonyl-[acp] ⇌ a butyryl-[acp] + NAD(+) in the intracellular. MNXR23948_i (EC 1.3.1.9), no gene assigned.
- phytenal: C20H38O + NAD(+) + H2O ⇌ phytenate: C20H37O2 + NADH(2-) + 2 H(+) in the intracellular. RXN66-479, no gene assigned.
- H2O + octanal + NAD(+) ⇌ 2 H(+) + NADH(2-) + octanoate in the intracellular. MNXR20704_i (EC 1.2.1.3), encoded by MetaCyc_GJDX_1225_MONOMER.
- NADH(2-) + H2O ⇌ (6S)-6beta-hydroxy-1,4,5,6-tetrahydronicotinamide adenine dinucleotide in the intracellular. MNXR22348_i, no gene assigned.
- H2O + fatty aldehyde + NAD(+) ⇌ 2 H(+) + NADH(2-) + a straight chain 2,3,4-saturated fatty acid in the intracellular. MNXR64148_i (EC 1.2.1.-), no gene assigned.
- diphosphate(3-) + AMP + a straight chain 2,3,4-saturated fatty acyl CoA ⇌ CoA + ATP + a straight chain 2,3,4-saturated fatty acid in the intracellular. MNXR64149_i (EC 6.2.1.-), no gene assigned.
- NADH(2-) + H2O ⇌ (6R)-6beta-hydroxy-1,4,5,6-tetrahydronicotinamide adenine dinucleotide in the intracellular. MNXR22349_i, no gene assigned.
- H(+) + NADH(2-) + 3-[(3aS,4S,5R,7aS)-5-hydroxy-7a-methyl-1-oxo-octahydro-1H-inden-4-yl]-3-oxopropanoyl-CoA ⇌ NAD(+) + 3-[(3aS,4S,5R,7aS)-5-hydroxy-7a-methyl-1-oxo-octahydro-1H-inden-4-yl]-3-hydroxypropanoyl-CoA in the intracellular. MNXR22345_i (EC 1.1.1.35), no gene assigned.
- H2O + (2E)-3-[(3aS,4S,5R,7aS)-5-hydroxy-7a-methyl-1-oxo-octahydro-1H-inden-4-yl]prop-2-enoyl-CoA ⇌ 3-[(3aS,4S,5R,7aS)-5-hydroxy-7a-methyl-1-oxo-octahydro-1H-inden-4-yl]-3-hydroxypropanoyl-CoA in the intracellular. MNXR22344_i (EC 4.2.1.-), no gene assigned.
- NAD(+) ⇌ cyclic ADP-ribose: C15H20N5O13P2 + nicotinamide in the intracellular. RXN-13872, no gene assigned.
- cyclic ADP-ribose: C15H20N5O13P2 + H2O ⇌ ADP-D-ribose + H(+) in the intracellular. RXN-13873, no gene assigned.
- DNA + NAD(+) + (deoxynucleotides)(m) ⇌ AMP + beta-nicotinamide D-ribonucleotide + (deoxynucleotides)(m) in the intracellular. MNXR61938_i (EC 6.5.1.2), encoded by MetaCyc_GJDX_600_MONOMER.
- diphosphate(3-) + AMP + deoxyribonucleotide ⇌ deoxyribonucleotide + ATP + (deoxynucleotides)(m) in the intracellular. MNXR61937_i (EC 6.5.1.1), encoded by MetaCyc_GJDX_600_MONOMER or MetaCyc_GJDX_1926_MONOMER.
- H2O + fatty aldehyde + NAD(+) ⇌ 2 H(+) + NADH(2-) + a 2,3,4-saturated fatty acid in the intracellular. MNXR64144_i (EC 1.2.1.-), no gene assigned.
- diphosphate(3-) + AMP + a 2,3,4-saturated fatty acyl CoA ⇌ CoA + ATP + a 2,3,4-saturated fatty acid in the intracellular. MNXR61858_i (EC 6.2.1.3), encoded by MetaCyc_GJDX_1388_MONOMER.
- NADH(2-) + 3-ammonio-2-oxopropyl phosphate(1-) + CO(2) ⇌ 4-(phosphonooxy)-L-threonine + NAD(+) in the intracellular. 4-(phosphonooxy)threonine:NAD oxidoreductase (EC 1.1.1.262), encoded by MetaCyc_GJDX_189_MONOMER. KEGG R05837.
- H(+) + NADH(2-) + propanoyl-CoA ⇌ CoA + NAD(+) + propanal in the intracellular. MNXR62675_i (EC 1.2.1.-), no gene assigned.
- H(+) + NADH(2-) + a trans hexadecenoyl-[acp] ⇌ a palmitoyl-[acp] + NAD(+) in the intracellular. MNXR23954_i (EC 1.3.1.9), no gene assigned.
- H2O + a palmitoyl-[acp] ⇌ H(+) + palmitate + holo-[acyl-carrier protein] in the intracellular. MNXR37887_i (EC 3.1.2.14), no gene assigned.
- H(+) + a pimelyl-[acp] + L-alanine zwitterion ⇌ 8-amino-7-oxononanoic acid zwitterion + CO(2) + holo-[acyl-carrier protein] in the intracellular. MNXR37414_i (EC 2.3.1.47), encoded by MetaCyc_GJDX_1585_MONOMER.
- CO(2) + a 3-oxo-dodecanoyl-[acp] + holo-[acyl-carrier protein] ⇌ a decanoyl-[acp] + a malonyl-[acp] in the intracellular. MNXR37883_i (EC 2.3.1.41), encoded by MetaCyc_GJDX_219_MONOMER or MetaCyc_GJDX_306_MONOMER.
- H(+) + a decanoyl-[acp] + malonyl-CoA ⇌ CoA + CO(2) + a 3-oxo-dodecanoyl-[acp] in the intracellular. MNXR63795_i (EC 2.3.1.41), encoded by MetaCyc_GJDX_219_MONOMER or MetaCyc_GJDX_306_MONOMER or MetaCyc_GJDX_1156_MONOMER.
- H(+) + NADPH + a 3-oxo-dodecanoyl-[acp] ⇌ a (R)-3-hydroxydodecanoyl-[acp] + NADP(+) in the intracellular. MNXR23874_i (EC 1.1.1.100), no gene assigned.
- H2O + a trans dodec-2-enoyl-[acp] ⇌ a (R)-3-hydroxydodecanoyl-[acp] in the intracellular. MNXR23875_i (EC 4.2.1.59), no gene assigned.
- H(+) + NADPH + a trans hex-2-enoyl-[acp] ⇌ NADP(+) + a hexanoyl-[acp] in the intracellular. MNXR23866_i (EC 1.3.1.39), no gene assigned.
- H(+) + a hexanoyl-[acp] + malonyl-CoA ⇌ CoA + CO(2) + a 3-oxo-octanoyl-[acp] in the intracellular. MNXR63793_i (EC 2.3.1.41), encoded by MetaCyc_GJDX_219_MONOMER or MetaCyc_GJDX_306_MONOMER or MetaCyc_GJDX_1156_MONOMER.
- H(+) + NADPH + a 3-oxo-octanoyl-[acp] ⇌ a (R)-3-hydroxyoctanoyl-[acp] + NADP(+) in the intracellular. MNXR23868_i (EC 1.1.1.100), no gene assigned.
- H2O + a trans oct-2-enoyl-[acp] ⇌ a (R)-3-hydroxyoctanoyl-[acp] in the intracellular. MNXR20007_i (EC 4.2.1.59), no gene assigned.
- a stearoyl-[acp] + NADP(+) ⇌ a trans-octadec-2-enoyl-[acp] + NADPH + H(+) in the intracellular. RXN3O-5293, encoded by MetaCyc_GJDX_1156_MONOMER or MetaCyc_GJDX_1732_MONOMER.
- H(+) + NADH(2-) + a trans-octadec-2-enoyl-[acp] ⇌ a stearoyl-[acp] + NAD(+) in the intracellular. MNXR23934_i (EC 1.3.1.9), no gene assigned.
- H2O + a stearoyl-[acp] ⇌ H(+) + stearate + holo-[acyl-carrier protein] in the intracellular. MNXR63775_i (EC 3.1.2.14), no gene assigned.
- a cis-delta19-C38:1-[acp] + a malonyl-[acp] ⇌ a cis-delta21-3-oxo-C40:1-[acp] + CO(2) + holo-[acyl-carrier protein] in the intracellular. MNXR64018_i (EC 2.3.1.41), encoded by MetaCyc_GJDX_219_MONOMER or MetaCyc_GJDX_306_MONOMER.
- a cis-delta7-C26:1-[acp] + a malonyl-[acp] ⇌ a cis-delta9-3-oxo-C28:1-[acp] + CO(2) + holo-[acyl-carrier protein] in the intracellular. MNXR64033_i (EC 2.3.1.41), encoded by MetaCyc_GJDX_219_MONOMER or MetaCyc_GJDX_306_MONOMER.
- a cis-delta15-C34:1-[acp] + a malonyl-[acp] ⇌ a cis-delta17-3-oxo-C36:1-[acp] + CO(2) + holo-[acyl-carrier protein] in the intracellular. MNXR64084_i (EC 2.3.1.41), encoded by MetaCyc_GJDX_219_MONOMER or MetaCyc_GJDX_306_MONOMER.
- H(+) + a cis-delta17-3-oxo-C36:1-[acp] + NADPH ⇌ a cis-delta17-3-hydroxyC36:1-[acp] + NADP(+) in the intracellular. MNXR64086_i (EC 1.1.1.100), encoded by MetaCyc_GJDX_301_MONOMER.
- H(+) + NADPH + a trans-Δ2-decenoyl-[acp] ⇌ NADP(+) + a decanoyl-[acp] in the intracellular. MNXR23872_i (EC 1.3.1.39), no gene assigned.
- H(+) + NADH(2-) + a trans-Δ2-decenoyl-[acp] ⇌ a decanoyl-[acp] + NAD(+) in the intracellular. MNXR23951_i (EC 1.3.1.9), no gene assigned.
- H(+) + NADH(2-) + a trans tetradec-2-enoyl-[acp] ⇌ a myristoyl-[acp] + NAD(+) in the intracellular. MNXR23953_i (EC 1.3.1.9), no gene assigned.
- CO(2) + a 3-oxo-palmitoyl-[acp] + holo-[acyl-carrier protein] ⇌ a myristoyl-[acp] + a malonyl-[acp] in the intracellular. MNXR37885_i (EC 2.3.1.41), no gene assigned.
- a 3-oxo-cis-Δ7-tetradecenoyl-[acp] + CO(2) + holo-[acyl-carrier protein] ⇌ a cis-Δ5-dodecenoyl-[acp] + a malonyl-[acp] in the intracellular. MNXR37315_i (EC 2.3.1.41), encoded by MetaCyc_GJDX_219_MONOMER or MetaCyc_GJDX_306_MONOMER.
- H(+) + a trans-Δ3-cis-Δ5-dodecenoyl-[acp] + NADPH ⇌ a cis-Δ5-dodecenoyl-[acp] + NADP(+) in the intracellular. MNXR24132_i (EC 1.3.1.10), encoded by MetaCyc_GJDX_1732_MONOMER.
- H(+) + a trans-2-enoyl-[acyl-carrier protein] + NADPH ⇌ NADP(+) + a 2,3,4-saturated fatty acyl-[acp] in the intracellular. MNXR20331_i (EC 1.3.1.10), encoded by MetaCyc_GJDX_1156_MONOMER or MetaCyc_GJDX_1732_MONOMER.
- H(+) + NADH(2-) + a trans-2-enoyl-[acyl-carrier protein] ⇌ a 2,3,4-saturated fatty acyl-[acp] + NAD(+) in the intracellular. MNXR20330_i (EC 1.3.1.9), no gene assigned.
- H(+) + NADH(2-) + a trans oct-2-enoyl-[acp] ⇌ an octanoyl-[acp] + NAD(+) in the intracellular. MNXR23950_i (EC 1.3.1.9), no gene assigned.
- H(+) + NADH(2-) + a trans hex-2-enoyl-[acp] ⇌ a hexanoyl-[acp] + NAD(+) in the intracellular. MNXR23949_i (EC 1.3.1.9), no gene assigned.
- H(+) + NADH(2-) + lipoamide ⇌ (R)-dihydrolipoamide + NAD(+) in the intracellular. Dihydrolipoamide:NAD+ oxidoreductase (EC 1.8.1.4), encoded by MetaCyc_GJDX_904_MONOMER or MetaCyc_GJDX_913_MONOMER or MetaCyc_GJDX_1217_MONOMER. KEGG R01698.
- (R)-dihydrolipoamide + acetyl-CoA(4-) ⇌ CoA + S-acetyldihydrolipoamide in the intracellular. MNXR55828_i (EC 2.3.1.12), encoded by MetaCyc_GJDX_1216_MONOMER.
- H(+) + NADH(2-) + an [apo BCAA dehydrogenase E2 protein] N6-lipoyl-L-lysine ⇌ an [apo BCAA dehydrogenase E2 protein] N6-dihydrolipoyl-L-lysine + NAD(+) in the intracellular. MNXR22918_i (EC 1.8.1.4), encoded by MetaCyc_GJDX_904_MONOMER or MetaCyc_GJDX_913_MONOMER or MetaCyc_GJDX_1217_MONOMER.
- H(+) + NADH(2-) + a [pyruvate dehydrogenase E2 protein] N6-lipoyl-L-lysine ⇌ a [pyruvate dehydrogenase E2 protein] N6-dihydrolipoyl-L-lysine + NAD(+) in the intracellular. MNXR24110_i (EC 1.8.1.4), encoded by MetaCyc_GJDX_904_MONOMER or MetaCyc_GJDX_913_MONOMER or MetaCyc_GJDX_1217_MONOMER.
- CoA + a [pyruvate dehydrogenase E2 protein] N6-S-acetyldihydrolipoyl-L-lysine ⇌ a [pyruvate dehydrogenase E2 protein] N6-dihydrolipoyl-L-lysine + acetyl-CoA(4-) in the intracellular. MNXR24111_i (EC 2.3.1.12), encoded by MetaCyc_GJDX_1216_MONOMER.
- CoA + acetoacetyl-CoA ⇌ 2 acetyl-CoA(4-) in the intracellular. MNXR61851_i (EC 2.3.1.9), no gene assigned.
- CoA + 3-oxo-fatty acyl-CoA(4-) ⇌ acetyl-CoA(4-) + a 2,3,4-saturated fatty acyl CoA in the intracellular. MNXR61995_i (EC 2.3.1.16), no gene assigned.
- H(+) + CoA + N(1)-acetylsperminium(3+) ⇌ acetyl-CoA(4-) + spermine(4+) in the intracellular. MNXR1597_i (EC 2.3.1.57, 2.6.1.29), encoded by MetaCyc_GJDX_15_MONOMER.
- H(+) + CoA + N(1)-acetylspermidine ⇌ spermidine(3+) + acetyl-CoA(4-) in the intracellular. MNXR4886_i (EC 2.3.1.57), encoded by MetaCyc_GJDX_15_MONOMER.
- H(+) + CoA + Aliphatic-N-Acetyl-Diamines ⇌ an aliphatic α,ω-diamine + acetyl-CoA(4-) in the intracellular. MNXR20296_i (EC 2.3.1.57), encoded by MetaCyc_GJDX_15_MONOMER.
- H2O + 3-[(3aS,4S,5R,7aS)-5-hydroxy-7a-methyl-1-oxo-octahydro-1H-inden-4-yl]-3-oxopropanoyl-CoA ⇌ H(+) + 3-[(3aS,4S,5R,7aS)-5-hydroxy-7a-methyl-1-oxo-octahydro-1H-indene-4-carboxylate + acetyl-CoA(4-) in the intracellular. MNXR22346_i (EC 3.1.2.-), no gene assigned.
- H(+) + NADH(2-) + a [2-oxoglutarate dehydrogenase E2 protein] N6-lipoyl-L-lysine ⇌ a [2-oxoglutarate dehydrogenase E2 protein] N6-dihydrolipoyl-L-lysine + NAD(+) in the intracellular. MNXR22917_i (EC 1.8.1.4), encoded by MetaCyc_GJDX_904_MONOMER or MetaCyc_GJDX_913_MONOMER or MetaCyc_GJDX_1217_MONOMER.
- H(+) + NADH(2-) + a [lipoyl-carrier protein] N6-lipoyl-L-lysine ⇌ a [lipoyl-carrier protein] N6-dihydrolipoyl-L-lysine + NAD(+) in the intracellular. MNXR61473_i (EC 1.8.1.4), encoded by MetaCyc_GJDX_904_MONOMER or MetaCyc_GJDX_913_MONOMER or MetaCyc_GJDX_1217_MONOMER.
- H(+) + NADH(2-) + a [glycine-cleavage complex H protein] N6-lipoyl-L-lysine ⇌ a [glycine-cleavage complex H protein] N6-dihydrolipoyl-L-lysine + NAD(+) in the intracellular. MNXR23378_i (EC 1.8.1.4), no gene assigned.
- a [glycine-cleavage complex H protein] N6-aminomethyldihydrolipoyl-L-lysine + (6S)-5,6,7,8-tetrahydrofolate ⇌ a [glycine-cleavage complex H protein] N6-dihydrolipoyl-L-lysine + NH4(+) + (6R)-5,10-methylenetetrahydrofolate in the intracellular. MNXR20390_i (EC 2.1.2.10), encoded by MetaCyc_GJDX_504_MONOMER.
- (6R)-5,10-methylenetetrahydrofolate + H2O ⇌ formaldehyde + (6S)-5,6,7,8-tetrahydrofolate in the intracellular. R09093, no gene assigned. KEGG R09093.
- 2 H2O + formaldehyde ⇌ methanol + hydrogen peroxide in the intracellular. methanol:hydrogen-peroxide oxidoreductase (EC 1.11.1.21, 1.11.1.6, 1.11.1.7), encoded by NMC0211. KEGG R00602.
- H(+) + methanol + salicylate ⇌ methyl salicylate + H2O in the intracellular. MNXR24752_i (EC 3.1.1.1), encoded by MetaCyc_GJDX_1183_MONOMER.
- H2O + methyl (-)-jasmonate ⇌ H(+) + methanol + jasmonate in the intracellular. MNXR62209_i (EC 3.1.1.1), encoded by MetaCyc_GJDX_1183_MONOMER.
- H(+) + methanol + indole-3-acetate ⇌ methyl indole-3-acetate + H2O in the intracellular. MNXR21002_i (EC 3.1.1.1), encoded by MetaCyc_GJDX_1183_MONOMER.
- H(+) + a pimelyl-[acp] + methanol ⇌ a pimelyl-[acp] methyl ester + H2O in the intracellular. MNXR21513_i (EC 3.1.1.85), no gene assigned.
- H(+) + an enoylpimelyl-[acp] methyl ester + NADPH ⇌ a pimelyl-[acp] methyl ester + NADP(+) in the intracellular. MNXR21512_i (EC 1.3.1.10), encoded by MetaCyc_GJDX_1732_MONOMER.
- H(+) + a trans-Δ3-cis-Δ9-hexadecenoyl-[acp] + NADPH ⇌ NADP(+) + a palmitoleoyl-[acp] in the intracellular. MNXR20971_i (EC 1.3.1.10), encoded by MetaCyc_GJDX_1732_MONOMER.
- a 3-oxo-cis-vaccenoyl-[acp] + CO(2) + holo-[acyl-carrier protein] ⇌ a palmitoleoyl-[acp] + a malonyl-[acp] in the intracellular. MNXR36778_i (EC 2.3.1.179), no gene assigned.
- H2O + a palmitoleoyl-[acp] ⇌ H(+) + holo-[acyl-carrier protein] + palmitoleate in the intracellular. MNXR37888_i (EC 3.1.2.14), no gene assigned.
- a cis-Δ3-decenoyl-[acp] + a malonyl-[acp] ⇌ a 3-oxo-cis-Δ5-dodecenoyl-[acp] + CO(2) + holo-[acyl-carrier protein] in the intracellular. MNXR37931_i, no gene assigned.
- a cis-delta17-C36:1-[acp] + a malonyl-[acp] ⇌ a cis-delta19-3-oxo-C38:1-[acp] + CO(2) + holo-[acyl-carrier protein] in the intracellular. MNXR64009_i (EC 2.3.1.41), encoded by MetaCyc_GJDX_219_MONOMER or MetaCyc_GJDX_306_MONOMER.
- a cis-delta11-3-oxo-C30:1-[acp] + CO(2) + holo-[acyl-carrier protein] ⇌ a cis-delta9-C28:1-[acp] + a malonyl-[acp] in the intracellular. MNXR64020_i (EC 2.3.1.41), encoded by MetaCyc_GJDX_219_MONOMER or MetaCyc_GJDX_306_MONOMER.
- a 3-oxo-petroslinoyl-[acp] + CO(2) + holo-[acyl-carrier protein] ⇌ a Δ4-hexadecenoyl-[acp] + a malonyl-[acp] in the intracellular. MNXR37790_i, no gene assigned.
- a cis-delta5-C24:1-[acp] + a malonyl-[acp] ⇌ a cis-delta7-3-oxo-C26:1-[acp] + CO(2) + holo-[acyl-carrier protein] in the intracellular. MNXR64045_i (EC 2.3.1.41), encoded by MetaCyc_GJDX_219_MONOMER or MetaCyc_GJDX_306_MONOMER.
- a cis-delta11-C30:1-[acp] + a malonyl-[acp] ⇌ a cis-delta13-3-oxo-C32:1-[acp] + CO(2) + holo-[acyl-carrier protein] in the intracellular. MNXR64034_i (EC 2.3.1.41), encoded by MetaCyc_GJDX_219_MONOMER or MetaCyc_GJDX_306_MONOMER.
- a cis-delta13-C32:1-[acp] + a malonyl-[acp] ⇌ a cis-delta15-3-oxo-C34:1-[acp] + CO(2) + holo-[acyl-carrier protein] in the intracellular. MNXR64047_i (EC 2.3.1.41), encoded by MetaCyc_GJDX_219_MONOMER or MetaCyc_GJDX_306_MONOMER.
- a cis-docos-3-enoyl-[acp] + a malonyl-[acp] ⇌ a cis-delta5-3-oxo-C24:1-[acp] + CO(2) + holo-[acyl-carrier protein] in the intracellular. MNXR64038_i (EC 2.3.1.41), encoded by MetaCyc_GJDX_219_MONOMER or MetaCyc_GJDX_306_MONOMER.
- H(+) + a cis-delta5-3-oxo-C24:1-[acp] + NADPH ⇌ a cis-delta5-3-hydroxyC24:1-[acp] + NADP(+) in the intracellular. MNXR64080_i (EC 1.1.1.100), encoded by MetaCyc_GJDX_301_MONOMER.
- H(+) + a trans-2-enoyl-[acyl-carrier protein] + NADPH ⇌ NADP(+) + acyl-[acyl-carrier protein] in the intracellular. Acyl-[acyl-carrier protein]:NADP+ oxidoreductase (EC 1.3.1.10, 1.3.1.39), encoded by MetaCyc_GJDX_1732_MONOMER. KEGG R01404.
- acyl-[acyl-carrier protein] + a reduced flavodoxin + dioxygen ⇌ a 7-hydroxy-long-chain acyl-[acp]: + an oxidized flavodoxin + H2O in the intracellular. RXN-13835, no gene assigned.
- H2O + dCTP(3-) + an oxidized flavodoxin ⇌ a reduced flavodoxin + CTP(3-) in the intracellular. MNXR24363_i, no gene assigned.
- H2O + an oxidized flavodoxin + dUTP(3-) ⇌ UTP (3-) + a reduced flavodoxin in the intracellular. MNXR24364_i, no gene assigned.
- 7-oxoheptanoyl-[acyl-carrier-protein]: + an oxidized flavodoxin + H2O ⇌ a pimelyl-[acp] + a reduced flavodoxin + H(+) in the intracellular. RXN-13837, no gene assigned.
- acyl-[acyl-carrier protein] + 2 a reduced flavodoxin + 3 dioxygen ⇌ a pimelyl-[acp] + an n-alkanal + 2 an oxidized flavodoxin + 3 H2O + H(+) in the intracellular. RXN-13834, no gene assigned.
- a 7,8-dihydroxy-long-chain acyl-[acp]: + dioxygen + a reduced flavodoxin ⇌ 7-oxoheptanoyl-[acyl-carrier-protein]: + an n-alkanal + 2 H2O + an oxidized flavodoxin in the intracellular. RXN-13991, no gene assigned.
- a 7-hydroxy-long-chain acyl-[acp]: + a reduced flavodoxin + dioxygen ⇌ a 7,8-dihydroxy-long-chain acyl-[acp]: + an oxidized flavodoxin + H2O in the intracellular. RXN-13836, no gene assigned.
- H2O + dATP + an oxidized flavodoxin ⇌ ATP + a reduced flavodoxin in the intracellular. MNXR24365_i, no gene assigned.
- H(+) + an oxidized flavodoxin + NADPH ⇌ a reduced flavodoxin + NADP(+) in the intracellular. MNXR20356_i (EC 1.18.1.2), encoded by MetaCyc_GJDX_1310_MONOMER or MetaCyc_GJDX_1122_MONOMER.
- H2O + dGTP(3-) + an oxidized flavodoxin ⇌ a reduced flavodoxin + GTP in the intracellular. MNXR24366_i, no gene assigned.
- 2 reduced ferredoxin + NADP(+) + H(+) ⇌ 2 oxidized ferredoxin + NADPH in the intracellular. RXN-14040, encoded by MetaCyc_GJDX_1310_MONOMER.
- H(+) + 2 reduced ferredoxin + NADP(+) ⇌ 2 oxidized ferredoxin + NADPH in the intracellular. Ferredoxin:NADP+ oxidoreductase (EC 1.18.1.2), encoded by MetaCyc_GJDX_1122_MONOMER. KEGG R01195.
- reduced ferredoxin + an oxidized plastocyanin ⇌ oxidized ferredoxin + hnu + a reduced plastocyanin in the intracellular. plastocyanin:ferredoxin oxidoreductase (light-dependent) (EC 1.97.1.12), no gene assigned. KEGG R09542.
- 2 plastoquinol-9 + dioxygen ⇌ 2 plastoquinone-9 + 2 H2O + 4 hnu in the intracellular. MNXR26753_i (EC 1.10.3.9), no gene assigned.
- 2 H(+) + plastoquinol-9 + 2 an oxidized plastocyanin ⇌ 4 H(+) + plastoquinone-9 + 2 a reduced plastocyanin in the intracellular. Plastoquinol:oxidized-plastocyanin oxidoreductase (EC 1.10.9.1, 1.10.99.1), no gene assigned. KEGG R08409.
- glycolaldehyde + H(+) + NADPH ⇌ ethylene glycol + NADP(+) in the intracellular. RXN-14023, encoded by MetaCyc_GJDX_1225_MONOMER.